One subsystem of Path2Models BMID000000140566, a genome-scale metabolic model of Bos taurus: 26 reactions and 41 genes.
The model assigns no subsystems; reactions are grouped by the KEGG pathway of their KEGG reaction, so a group may be only a fragment of its pathway. Arrows are two-way because the pipeline did not curate directions.

- H(+) + oxalatosuccinate(3-) <=> CO(2) + 2-oxoglutarate in the intracellular. oxalosuccinate carboxy-lyase (2-oxoglutarate-forming) (EC 1.1.1.41, 1.1.1.42, 4.1.1.-), encoded by IDH1 or IDH2 or IDH3A or IDH3B or IDH3G. KEGG R00268.
- 2 H(+) + 2-oxoglutarate + Thiamine diphosphate <=> CO(2) + 3-Carboxy-1-hydroxypropyl-ThPP in the intracellular. R00621 (EC 1.2.4.2), encoded by OGDHL or OGDH. KEGG R00621.
- [Dihydrolipoyllysine-residue succinyltransferase] S-succinyldihydrolipoyllysine + Thiamine diphosphate <=> 3-Carboxy-1-hydroxypropyl-ThPP + Enzyme N6-(lipoyl)lysine in the intracellular. R03316 (EC 1.2.4.2), encoded by OGDHL or OGDH. KEGG R03316.
- H(+) + [Dihydrolipoyllysine-residue acetyltransferase] S-acetyldihydrolipoyllysine + Thiamine diphosphate <=> 2-Hydroxyethyl-ThPP + Enzyme N6-(lipoyl)lysine in the intracellular. R03270 (EC 1.2.4.1), encoded by PDHA1 or PDHB or PDHA2. KEGG R03270.
- H(+) + H(+) + pyruvate + Thiamine diphosphate <=> CO(2) + 2-Hydroxyethyl-ThPP in the intracellular. pyruvate:thiamin diphosphate acetaldehydetransferase (decarboxylating) (EC 1.2.4.1, 2.2.1.6, 4.1.1.1), encoded by PDHA1 or PDHB or PDHA2. KEGG R00014.
- H(+) + oxaloacetate + GTP <=> CO(2) + GDP(2-) + phosphoenolpyruvate in the intracellular. GTP:oxaloacetate carboxy-lyase (adding GTP;phosphoenolpyruvate-forming) (EC 4.1.1.32), encoded by PCK1 or PCK2 or MetaCyc_282855_MONOMER or MetaCyc_282856_MONOMER. KEGG R00431.
- H(+) + CO(2) + phosphoenolpyruvate + IDP <=> ITP(3-) + oxaloacetate in the intracellular. ITP:oxaloacetate carboxy-lyase (adding ITP; phosphoenolpyruvate-forming) (EC 4.1.1.32, 4.1.1.49), encoded by PCK1 or PCK2. KEGG R00726.
- H(+) + phosphate + IDP + succinyl-CoA(5-) <=> CoA + succinate(2-) + ITP(3-) in the intracellular. Succinate:CoA ligase (IDP-forming) (EC 6.2.1.4), encoded by SUCLG1 or SUCLA2 or SUCLG2. KEGG R00727.
- ADP + phosphate + succinyl-CoA(5-) <=> CoA + succinate(2-) + ATP in the intracellular. Succinate:CoA ligase (ADP-forming) (EC 6.2.1.4, 6.2.1.5), encoded by SUCLG1 or SUCLA2 or SUCLG2. KEGG R00405.
- H(+) + CoA + succinate(2-) + GTP <=> GDP(2-) + phosphate + succinyl-CoA(5-) in the intracellular. Succinate:CoA ligase (GDP-forming) (EC 6.2.1.4), encoded by SUCLG1 or SUCLA2 or SUCLG2. KEGG R00432.
- dihydrolipoylprotein + succinyl-CoA(5-) <=> CoA + [Dihydrolipoyllysine-residue succinyltransferase] S-succinyldihydrolipoyllysine in the intracellular. succinyl-CoA:enzyme N6-(dihydrolipoyl)lysine S-succinyltransferase (EC 2.3.1.61), encoded by DLST or OGDHL or DLD or OGDH. KEGG R02570.
- 2 H(+) + CO(2) + 2 reduced ferredoxin + succinyl-CoA(5-) <=> CoA + 2 oxidized ferredoxin + 2-oxoglutarate in the intracellular. 2-oxoglutarate:ferredoxin oxidoreductase (decarboxylating) (EC 1.2.7.3), encoded by DLST or OGDHL or DLD or OGDH. KEGG R01197.
- NAD(+) + isocitrate(3-) <=> NADH(2-) + CO(2) + 2-oxoglutarate in the intracellular. Isocitrate:NAD+ oxidoreductase (decarboxylating) (EC 1.1.1.286, 1.1.1.41), encoded by IDH3A or IDH3B or IDH3G or IDH1 or IDH2. KEGG R00709.
- H(+) + CO(2) + reduced ferredoxin + acetyl-CoA(4-) <=> CoA + oxidized ferredoxin + pyruvate in the intracellular. pyruvate:ferredoxin 2-oxidoreductase (CoA-acetylating) (EC 1.2.7.-, 1.2.7.1), encoded by PDHA1 or DLAT or PDHX or DLD or PDHB or PDHA2. KEGG R01196.
- pyruvate + ATP + bicarbonate <=> H(+) + oxaloacetate + ADP + phosphate in the intracellular. Pyruvate:carbon-dioxide ligase (ADP-forming) (EC 6.4.1.1), encoded by PC or MetaCyc_338471_MONOMER. KEGG R00344.
- CoA + citrate + ATP <=> acetyl-CoA(4-) + oxaloacetate + ADP + phosphate in the intracellular. acetyl-CoA:oxaloacetate C-acetyltransferase [(pro-S)-carboxymethyl-forming, ADP-phosphorylating] (EC 2.3.3.8, 4.1.3.6), encoded by ACLY or CS or MetaCyc_511135_MONOMER. KEGG R00352.
- dihydrolipoylprotein + acetyl-CoA(4-) <=> CoA + [Dihydrolipoyllysine-residue acetyltransferase] S-acetyldihydrolipoyllysine in the intracellular. acetyl-CoA:enzyme N6-(dihydrolipoyl)lysine S-acetyltransferase (EC 2.3.1.12), encoded by DLAT. KEGG R02569.
- H2O + acetyl-CoA(4-) + oxaloacetate <=> H(+) + CoA + citrate in the intracellular. acetyl-CoA:oxaloacetate C-acetyltransferase (thioester-hydrolysing) (EC 2.3.3.1, 2.3.3.3, 4.1.3.7), encoded by CS or ACLY or MetaCyc_280682_MONOMER. KEGG R00351.
- H2O + cis-aconitate(3-) <=> citrate in the intracellular. citrate hydro-lyase (cis-aconitate-forming) (EC 4.2.1.3, 4.2.1.4), encoded by ACO2 or ACO1 or MetaCyc_512995_MONOMER or MetaCyc_280976_MONOMER. KEGG R01325.
- H(+) + NADH(2-) + oxaloacetate <=> NAD(+) + (S)-malate in the intracellular. (S)-malate:NAD+ oxidoreductase (EC 1.1.1.299, 1.1.1.37, 1.1.1.38), encoded by MDH2 or MDH1 or MetaCyc_281306_MONOMER or MetaCyc_535182_MONOMER. KEGG R00342.
- H2O + fumarate(2-) <=> (S)-malate in the intracellular. (S)-malate hydro-lyase (fumarate-forming) (EC 4.2.1.2), encoded by FH or MetaCyc_520260_MONOMER. KEGG R01082.
- H(+) + NADH(2-) + Enzyme N6-(lipoyl)lysine <=> dihydrolipoylprotein + NAD(+) in the intracellular. enzyme N6-(dihydrolipoyl)lysine:NAD+ oxidoreductase (EC 1.8.1.4), encoded by DLD or DLST or OGDHL or OGDH. KEGG R07618.
- CO(2) + ADP + phosphoenolpyruvate <=> ATP + oxaloacetate in the intracellular. ATP:oxaloacetate carboxy-lyase (transphosphorylating;phosphoenolpyruvate-forming) (EC 4.1.1.49), encoded by PCK1 or PCK2. KEGG R00341.
- succinate(2-) + Ubiquinone <=> Ubiquinol + fumarate(2-) in the intracellular. Succinate:ubiquinone oxidoreductase (EC 1.3.5.1), encoded by SDHA or SDHD or SDHB or SDHC. KEGG R02164.
- H(+) + oxalatosuccinate(3-) + NADPH <=> NADP(+) + isocitrate(3-) in the intracellular. Isocitrate:NADP+ oxidoreductase (EC 1.1.1.42), encoded by IDH1 or IDH2 or IDH3A or IDH3B or IDH3G. KEGG R01899.
- H2O + cis-aconitate(3-) <=> isocitrate(3-) in the intracellular. isocitrate hydro-lyase (cis-aconitate-forming) (EC 4.2.1.3), encoded by ACO2 or ACO1. KEGG R01900.

Subsystem: Citrate cycle (TCA cycle)